One subsystem of Model Exported from COBRA Toolbox (hongzhonglu/yeast_GEM_multi_omics_analysis), a genome-scale metabolic model of Saccharomyces cerevisiae S288C: 188 reactions (part 2 of 2).

- triglyceride (1-18:1, 2-18:1, 3-18:0) → 0.887465 triglyceride backbone + 0.284483 C18:0 chain + 0.564934 C18:1 chain in the cytoplasm. triglyceride (1-18:1, 2-18:1, 3-18:0) [endoplasmic reticulum membrane] SLIME rxn, no gene assigned. pseudo-reaction part of the SLIMEr formalism (PR #112); units in mg/gDWh
- triglyceride (1-16:0, 2-16:1, 3-18:1) → 0.831358 triglyceride backbone + 0.256429 C16:0 chain + 0.254413 C16:1 chain + 0.282467 C18:1 chain in the cytoplasm. triglyceride (1-16:0, 2-16:1, 3-18:1) [endoplasmic reticulum membrane] SLIME rxn, no gene assigned. pseudo-reaction part of the SLIMEr formalism (PR #112); units in mg/gDWh
- triglyceride (1-16:0, 2-18:1, 3-18:1) → 0.859411 triglyceride backbone + 0.256429 C16:0 chain + 0.564934 C18:1 chain in the cytoplasm. triglyceride (1-16:0, 2-18:1, 3-18:1) [endoplasmic reticulum membrane] SLIME rxn, no gene assigned. pseudo-reaction part of the SLIMEr formalism (PR #112); units in mg/gDWh
- triglyceride (1-16:1, 2-16:1, 3-18:1) → 0.829342 triglyceride backbone + 0.508826 C16:1 chain + 0.282467 C18:1 chain in the cytoplasm. triglyceride (1-16:1, 2-16:1, 3-18:1) [endoplasmic reticulum membrane] SLIME rxn, no gene assigned. pseudo-reaction part of the SLIMEr formalism (PR #112); units in mg/gDWh
- triglyceride (1-16:1, 2-18:1, 3-18:1) → 0.857395 triglyceride backbone + 0.254413 C16:1 chain + 0.564934 C18:1 chain in the cytoplasm. triglyceride (1-16:1, 2-18:1, 3-18:1) [endoplasmic reticulum membrane] SLIME rxn, no gene assigned. pseudo-reaction part of the SLIMEr formalism (PR #112); units in mg/gDWh
- triglyceride (1-18:0, 2-16:1, 3-18:1) → 0.859411 triglyceride backbone + 0.254413 C16:1 chain + 0.284483 C18:0 chain + 0.282467 C18:1 chain in the cytoplasm. triglyceride (1-18:0, 2-16:1, 3-18:1) [endoplasmic reticulum membrane] SLIME rxn, no gene assigned. pseudo-reaction part of the SLIMEr formalism (PR #112); units in mg/gDWh
- triglyceride (1-18:0, 2-18:1, 3-18:1) → 0.887465 triglyceride backbone + 0.284483 C18:0 chain + 0.564934 C18:1 chain in the cytoplasm. triglyceride (1-18:0, 2-18:1, 3-18:1) [endoplasmic reticulum membrane] SLIME rxn, no gene assigned. pseudo-reaction part of the SLIMEr formalism (PR #112); units in mg/gDWh
- triglyceride (1-18:1, 2-16:1, 3-18:1) → 0.857395 triglyceride backbone + 0.254413 C16:1 chain + 0.564934 C18:1 chain in the cytoplasm. triglyceride (1-18:1, 2-16:1, 3-18:1) [endoplasmic reticulum membrane] SLIME rxn, no gene assigned. pseudo-reaction part of the SLIMEr formalism (PR #112); units in mg/gDWh
- triglyceride (1-18:1, 2-18:1, 3-18:1) → 0.885449 triglyceride backbone + 0.8474 C18:1 chain in the cytoplasm. triglyceride (1-18:1, 2-18:1, 3-18:1) [endoplasmic reticulum membrane] SLIME rxn, no gene assigned. pseudo-reaction part of the SLIMEr formalism (PR #112); units in mg/gDWh
- ceramide-1 (C24) → 0.652142 ceramide backbone + 0.284483 C18:0 chain + 0.368644 C24:0 chain in the cytoplasm. ceramide-1 (C24) [Golgi] SLIME rxn, no gene assigned. pseudo-reaction part of the SLIMEr formalism (PR #112); units in mg/gDWh
- ceramide-1 (C26) → 0.680196 ceramide backbone + 0.284483 C18:0 chain + 0.396698 C26:0 chain in the cytoplasm. ceramide-1 (C26) [Golgi] SLIME rxn, no gene assigned. pseudo-reaction part of the SLIMEr formalism (PR #112); units in mg/gDWh
- ceramide-2 (C24) → 0.668141 ceramide backbone + 0.284483 C18:0 chain + 0.368644 C24:0 chain in the cytoplasm. ceramide-2 (C24) [Golgi] SLIME rxn, no gene assigned. pseudo-reaction part of the SLIMEr formalism (PR #112); units in mg/gDWh
- ceramide-2 (C26) → 0.696195 ceramide backbone + 0.284483 C18:0 chain + 0.396698 C26:0 chain in the cytoplasm. ceramide-2 (C26) [Golgi] SLIME rxn, no gene assigned. pseudo-reaction part of the SLIMEr formalism (PR #112); units in mg/gDWh
- ceramide-2' (C24) → 0.668141 ceramide backbone + 0.284483 C18:0 chain + 0.368644 C24:0 chain in the cytoplasm. ceramide-2' (C24) [Golgi] SLIME rxn, no gene assigned. pseudo-reaction part of the SLIMEr formalism (PR #112); units in mg/gDWh
- ceramide-2' (C26) → 0.696195 ceramide backbone + 0.284483 C18:0 chain + 0.396698 C26:0 chain in the cytoplasm. ceramide-2' (C26) [Golgi] SLIME rxn, no gene assigned. pseudo-reaction part of the SLIMEr formalism (PR #112); units in mg/gDWh
- ceramide-3 (C24) → 0.684141 ceramide backbone + 0.284483 C18:0 chain + 0.368644 C24:0 chain in the cytoplasm. ceramide-3 (C24) [Golgi] SLIME rxn, no gene assigned. pseudo-reaction part of the SLIMEr formalism (PR #112); units in mg/gDWh
- ceramide-3 (C26) → 0.712194 ceramide backbone + 0.284483 C18:0 chain + 0.396698 C26:0 chain in the cytoplasm. ceramide-3 (C26) [Golgi] SLIME rxn, no gene assigned. pseudo-reaction part of the SLIMEr formalism (PR #112); units in mg/gDWh
- ceramide-4 (C24) → 0.70014 ceramide backbone + 0.284483 C18:0 chain + 0.368644 C24:0 chain in the cytoplasm. ceramide-4 (C24) [Golgi] SLIME rxn, no gene assigned. pseudo-reaction part of the SLIMEr formalism (PR #112); units in mg/gDWh
- ceramide-4 (C26) → 0.728194 ceramide backbone + 0.284483 C18:0 chain + 0.396698 C26:0 chain in the cytoplasm. ceramide-4 (C26) [Golgi] SLIME rxn, no gene assigned. pseudo-reaction part of the SLIMEr formalism (PR #112); units in mg/gDWh
- phytosphingosine → 0.317513 long-chain base backbone + 0.284483 C18:0 chain in the cytoplasm. phytosphingosine [endoplasmic reticulum] SLIME rxn, no gene assigned. pseudo-reaction part of the SLIMEr formalism (PR #112); units in mg/gDWh
- phytosphingosine 1-phosphate → 0.397493 long-chain base phosphate backbone + 0.284483 C18:0 chain in the cytoplasm. phytosphingosine 1-phosphate [endoplasmic reticulum] SLIME rxn, no gene assigned. pseudo-reaction part of the SLIMEr formalism (PR #112); units in mg/gDWh
- sphinganine → 0.302521 long-chain base backbone + 0.284483 C18:0 chain in the cytoplasm. sphinganine [endoplasmic reticulum] SLIME rxn, no gene assigned. pseudo-reaction part of the SLIMEr formalism (PR #112); units in mg/gDWh
- sphinganine 1-phosphate → 0.380485 long-chain base phosphate backbone + 0.284483 C18:0 chain in the cytoplasm. sphinganine 1-phosphate [endoplasmic reticulum] SLIME rxn, no gene assigned. pseudo-reaction part of the SLIMEr formalism (PR #112); units in mg/gDWh
- phosphatidate (1-16:0, 2-16:1) → 0.64487 phosphatidate backbone + 0.256429 C16:0 chain + 0.254413 C16:1 chain in the cytoplasm. phosphatidate (1-16:0, 2-16:1) [endoplasmic reticulum membrane] SLIME rxn, no gene assigned. pseudo-reaction part of the SLIMEr formalism (PR #112); units in mg/gDWh
- phosphatidate (1-16:0, 2-18:1) → 0.67494 phosphatidate backbone + 0.256429 C16:0 chain + 0.282467 C18:1 chain in the cytoplasm. phosphatidate (1-16:0, 2-18:1) [endoplasmic reticulum membrane] SLIME rxn, no gene assigned. pseudo-reaction part of the SLIMEr formalism (PR #112); units in mg/gDWh
- phosphatidate (1-16:1, 2-16:1) → 0.64487 phosphatidate backbone + 0.508826 C16:1 chain in the cytoplasm. phosphatidate (1-16:1, 2-16:1) [endoplasmic reticulum membrane] SLIME rxn, no gene assigned. pseudo-reaction part of the SLIMEr formalism (PR #112); units in mg/gDWh
- phosphatidate (1-16:1, 2-18:1) → 0.672924 phosphatidate backbone + 0.254413 C16:1 chain + 0.282467 C18:1 chain in the cytoplasm. phosphatidate (1-16:1, 2-18:1) [endoplasmic reticulum membrane] SLIME rxn, no gene assigned. pseudo-reaction part of the SLIMEr formalism (PR #112); units in mg/gDWh
- phosphatidate (1-18:0, 2-16:1) → 0.67494 phosphatidate backbone + 0.254413 C16:1 chain + 0.284483 C18:0 chain in the cytoplasm. phosphatidate (1-18:0, 2-16:1) [endoplasmic reticulum membrane] SLIME rxn, no gene assigned. pseudo-reaction part of the SLIMEr formalism (PR #112); units in mg/gDWh
- phosphatidate (1-18:0, 2-18:1) → 0.702993 phosphatidate backbone + 0.284483 C18:0 chain + 0.282467 C18:1 chain in the cytoplasm. phosphatidate (1-18:0, 2-18:1) [endoplasmic reticulum membrane] SLIME rxn, no gene assigned. pseudo-reaction part of the SLIMEr formalism (PR #112); units in mg/gDWh
- phosphatidate (1-18:1, 2-16:1) → 0.672924 phosphatidate backbone + 0.254413 C16:1 chain + 0.282467 C18:1 chain in the cytoplasm. phosphatidate (1-18:1, 2-16:1) [endoplasmic reticulum membrane] SLIME rxn, no gene assigned. pseudo-reaction part of the SLIMEr formalism (PR #112); units in mg/gDWh
- phosphatidate (1-18:1, 2-18:1) → 0.700978 phosphatidate backbone + 0.564934 C18:1 chain in the cytoplasm. phosphatidate (1-18:1, 2-18:1) [endoplasmic reticulum membrane] SLIME rxn, no gene assigned. pseudo-reaction part of the SLIMEr formalism (PR #112); units in mg/gDWh
- diglyceride (1-16:0, 2-16:1) → 0.568922 diglyceride backbone + 0.256429 C16:0 chain + 0.254413 C16:1 chain in the cytoplasm. diglyceride (1-16:0, 2-16:1) [endoplasmic reticulum membrane] SLIME rxn, no gene assigned. pseudo-reaction part of the SLIMEr formalism (PR #112); units in mg/gDWh
- diglyceride (1-16:0, 2-18:1) → 0.59496 diglyceride backbone + 0.256429 C16:0 chain + 0.282467 C18:1 chain in the cytoplasm. diglyceride (1-16:0, 2-18:1) [endoplasmic reticulum membrane] SLIME rxn, no gene assigned. pseudo-reaction part of the SLIMEr formalism (PR #112); units in mg/gDWh
- diglyceride (1-16:1, 2-16:1) → 0.56489 diglyceride backbone + 0.508826 C16:1 chain in the cytoplasm. diglyceride (1-16:1, 2-16:1) [endoplasmic reticulum membrane] SLIME rxn, no gene assigned. pseudo-reaction part of the SLIMEr formalism (PR #112); units in mg/gDWh
- diglyceride (1-16:1, 2-18:1) → 0.592944 diglyceride backbone + 0.254413 C16:1 chain + 0.282467 C18:1 chain in the cytoplasm. diglyceride (1-16:1, 2-18:1) [endoplasmic reticulum membrane] SLIME rxn, no gene assigned. pseudo-reaction part of the SLIMEr formalism (PR #112); units in mg/gDWh
- diglyceride (1-18:0, 2-16:1) → 0.59496 diglyceride backbone + 0.254413 C16:1 chain + 0.284483 C18:0 chain in the cytoplasm. diglyceride (1-18:0, 2-16:1) [endoplasmic reticulum membrane] SLIME rxn, no gene assigned. pseudo-reaction part of the SLIMEr formalism (PR #112); units in mg/gDWh
- diglyceride (1-18:0, 2-18:1) → 0.623014 diglyceride backbone + 0.284483 C18:0 chain + 0.282467 C18:1 chain in the cytoplasm. diglyceride (1-18:0, 2-18:1) [endoplasmic reticulum membrane] SLIME rxn, no gene assigned. pseudo-reaction part of the SLIMEr formalism (PR #112); units in mg/gDWh
- diglyceride (1-18:1, 2-16:1) → 0.592944 diglyceride backbone + 0.254413 C16:1 chain + 0.282467 C18:1 chain in the cytoplasm. diglyceride (1-18:1, 2-16:1) [endoplasmic reticulum membrane] SLIME rxn, no gene assigned. pseudo-reaction part of the SLIMEr formalism (PR #112); units in mg/gDWh
- diglyceride (1-18:1, 2-18:1) → 0.620998 diglyceride backbone + 0.564934 C18:1 chain in the cytoplasm. diglyceride (1-18:1, 2-18:1) [endoplasmic reticulum membrane] SLIME rxn, no gene assigned. pseudo-reaction part of the SLIMEr formalism (PR #112); units in mg/gDWh
- sn-2-acyl-1-lysophosphatidylinositol (16:1) → 0.564567 sn-2-acyl-1-lysophosphatidylinositol backbone + 0.254413 C16:1 chain in the cytoplasm. sn-2-acyl-1-lysophosphatidylinositol (16:1) [endoplasmic reticulum membrane] SLIME rxn, no gene assigned. pseudo-reaction part of the SLIMEr formalism (PR #112); units in mg/gDWh
- sn-2-acyl-1-lysophosphatidylinositol (18:1) → 0.592621 sn-2-acyl-1-lysophosphatidylinositol backbone + 0.282467 C18:1 chain in the cytoplasm. sn-2-acyl-1-lysophosphatidylinositol (18:1) [endoplasmic reticulum membrane] SLIME rxn, no gene assigned. pseudo-reaction part of the SLIMEr formalism (PR #112); units in mg/gDWh
- phosphatidylglycerol (1-16:0, 2-16:1) → 0.720965 phosphatidylglycerol backbone + 0.256429 C16:0 chain + 0.254413 C16:1 chain in the cytoplasm. phosphatidylglycerol (1-16:0, 2-16:1) [mitochondrial membrane] SLIME rxn, no gene assigned. pseudo-reaction part of the SLIMEr formalism (PR #112); units in mg/gDWh
- phosphatidylglycerol (1-16:1, 2-16:1) → 0.71895 phosphatidylglycerol backbone + 0.508826 C16:1 chain in the cytoplasm. phosphatidylglycerol (1-16:1, 2-16:1) [mitochondrial membrane] SLIME rxn, no gene assigned. pseudo-reaction part of the SLIMEr formalism (PR #112); units in mg/gDWh
- phosphatidylglycerol (1-18:0, 2-16:1) → 0.749019 phosphatidylglycerol backbone + 0.254413 C16:1 chain + 0.284483 C18:0 chain in the cytoplasm. phosphatidylglycerol (1-18:0, 2-16:1) [mitochondrial membrane] SLIME rxn, no gene assigned. pseudo-reaction part of the SLIMEr formalism (PR #112); units in mg/gDWh
- phosphatidylglycerol (1-18:1, 2-16:1) → 0.747003 phosphatidylglycerol backbone + 0.254413 C16:1 chain + 0.282467 C18:1 chain in the cytoplasm. phosphatidylglycerol (1-18:1, 2-16:1) [mitochondrial membrane] SLIME rxn, no gene assigned. pseudo-reaction part of the SLIMEr formalism (PR #112); units in mg/gDWh
- phosphatidylglycerol (1-16:0, 2-18:1) → 0.749019 phosphatidylglycerol backbone + 0.256429 C16:0 chain + 0.282467 C18:1 chain in the cytoplasm. phosphatidylglycerol (1-16:0, 2-18:1) [mitochondrial membrane] SLIME rxn, no gene assigned. pseudo-reaction part of the SLIMEr formalism (PR #112); units in mg/gDWh
- phosphatidylglycerol (1-16:1, 2-18:1) → 0.747003 phosphatidylglycerol backbone + 0.254413 C16:1 chain + 0.282467 C18:1 chain in the cytoplasm. phosphatidylglycerol (1-16:1, 2-18:1) [mitochondrial membrane] SLIME rxn, no gene assigned. pseudo-reaction part of the SLIMEr formalism (PR #112); units in mg/gDWh
- cardiolipin (1-16:0, 2-16:1, 3-16:0, 4-16:1) → 1.35185 cardiolipin backbone + 0.512858 C16:0 chain + 0.508826 C16:1 chain in the cytoplasm. cardiolipin (1-16:0, 2-16:1, 3-16:0, 4-16:1) [mitochondrial membrane] SLIME rxn, no gene assigned. pseudo-reaction part of the SLIMEr formalism (PR #112); units in mg/gDWh
- cardiolipin (1-16:0, 2-16:1, 3-16:1, 4-16:1) → 1.34782 cardiolipin backbone + 0.256429 C16:0 chain + 0.763239 C16:1 chain in the cytoplasm. cardiolipin (1-16:0, 2-16:1, 3-16:1, 4-16:1) [mitochondrial membrane] SLIME rxn, no gene assigned. pseudo-reaction part of the SLIMEr formalism (PR #112); units in mg/gDWh
- cardiolipin (1-16:0, 2-16:1, 3-18:0, 4-16:1) → 1.37991 cardiolipin backbone + 0.256429 C16:0 chain + 0.508826 C16:1 chain + 0.284483 C18:0 chain in the cytoplasm. cardiolipin (1-16:0, 2-16:1, 3-18:0, 4-16:1) [mitochondrial membrane] SLIME rxn, no gene assigned. pseudo-reaction part of the SLIMEr formalism (PR #112); units in mg/gDWh
- cardiolipin (1-16:0, 2-16:1, 3-18:1, 4-16:1) → 1.37587 cardiolipin backbone + 0.256429 C16:0 chain + 0.508826 C16:1 chain + 0.282467 C18:1 chain in the cytoplasm. cardiolipin (1-16:0, 2-16:1, 3-18:1, 4-16:1) [mitochondrial membrane] SLIME rxn, no gene assigned. pseudo-reaction part of the SLIMEr formalism (PR #112); units in mg/gDWh
- cardiolipin (1-16:0, 2-16:1, 3-16:0, 4-18:1) → 1.37991 cardiolipin backbone + 0.512858 C16:0 chain + 0.254413 C16:1 chain + 0.282467 C18:1 chain in the cytoplasm. cardiolipin (1-16:0, 2-16:1, 3-16:0, 4-18:1) [mitochondrial membrane] SLIME rxn, no gene assigned. pseudo-reaction part of the SLIMEr formalism (PR #112); units in mg/gDWh
- cardiolipin (1-16:0, 2-16:1, 3-16:1, 4-18:1) → 1.37587 cardiolipin backbone + 0.256429 C16:0 chain + 0.508826 C16:1 chain + 0.282467 C18:1 chain in the cytoplasm. cardiolipin (1-16:0, 2-16:1, 3-16:1, 4-18:1) [mitochondrial membrane] SLIME rxn, no gene assigned. pseudo-reaction part of the SLIMEr formalism (PR #112); units in mg/gDWh
- cardiolipin (1-16:1, 2-16:1, 3-16:0, 4-16:1) → 1.34984 cardiolipin backbone + 0.256429 C16:0 chain + 0.763239 C16:1 chain in the cytoplasm. cardiolipin (1-16:1, 2-16:1, 3-16:0, 4-16:1) [mitochondrial membrane] SLIME rxn, no gene assigned. pseudo-reaction part of the SLIMEr formalism (PR #112); units in mg/gDWh
- cardiolipin (1-16:1, 2-16:1, 3-16:1, 4-16:1) → 1.3458 cardiolipin backbone + 1.01765 C16:1 chain in the cytoplasm. cardiolipin (1-16:1, 2-16:1, 3-16:1, 4-16:1) [mitochondrial membrane] SLIME rxn, no gene assigned. pseudo-reaction part of the SLIMEr formalism (PR #112); units in mg/gDWh
- cardiolipin (1-16:1, 2-16:1, 3-18:0, 4-16:1) → 1.37789 cardiolipin backbone + 0.763239 C16:1 chain + 0.284483 C18:0 chain in the cytoplasm. cardiolipin (1-16:1, 2-16:1, 3-18:0, 4-16:1) [mitochondrial membrane] SLIME rxn, no gene assigned. pseudo-reaction part of the SLIMEr formalism (PR #112); units in mg/gDWh
- cardiolipin (1-16:1, 2-16:1, 3-18:1, 4-16:1) → 1.37386 cardiolipin backbone + 0.763239 C16:1 chain + 0.282467 C18:1 chain in the cytoplasm. cardiolipin (1-16:1, 2-16:1, 3-18:1, 4-16:1) [mitochondrial membrane] SLIME rxn, no gene assigned. pseudo-reaction part of the SLIMEr formalism (PR #112); units in mg/gDWh
- cardiolipin (1-16:1, 2-16:1, 3-16:0, 4-18:1) → 1.37789 cardiolipin backbone + 0.256429 C16:0 chain + 0.508826 C16:1 chain + 0.282467 C18:1 chain in the cytoplasm. cardiolipin (1-16:1, 2-16:1, 3-16:0, 4-18:1) [mitochondrial membrane] SLIME rxn, no gene assigned. pseudo-reaction part of the SLIMEr formalism (PR #112); units in mg/gDWh
- cardiolipin (1-16:1, 2-16:1, 3-16:1, 4-18:1) → 1.37386 cardiolipin backbone + 0.763239 C16:1 chain + 0.282467 C18:1 chain in the cytoplasm. cardiolipin (1-16:1, 2-16:1, 3-16:1, 4-18:1) [mitochondrial membrane] SLIME rxn, no gene assigned. pseudo-reaction part of the SLIMEr formalism (PR #112); units in mg/gDWh
- cardiolipin (1-18:0, 2-16:1, 3-16:0, 4-16:1) → 1.37991 cardiolipin backbone + 0.256429 C16:0 chain + 0.508826 C16:1 chain + 0.284483 C18:0 chain in the cytoplasm. cardiolipin (1-18:0, 2-16:1, 3-16:0, 4-16:1) [mitochondrial membrane] SLIME rxn, no gene assigned. pseudo-reaction part of the SLIMEr formalism (PR #112); units in mg/gDWh
- cardiolipin (1-18:0, 2-16:1, 3-16:1, 4-16:1) → 1.37587 cardiolipin backbone + 0.763239 C16:1 chain + 0.284483 C18:0 chain in the cytoplasm. cardiolipin (1-18:0, 2-16:1, 3-16:1, 4-16:1) [mitochondrial membrane] SLIME rxn, no gene assigned. pseudo-reaction part of the SLIMEr formalism (PR #112); units in mg/gDWh
- cardiolipin (1-18:0, 2-16:1, 3-18:0, 4-16:1) → 1.40796 cardiolipin backbone + 0.508826 C16:1 chain + 0.568965 C18:0 chain in the cytoplasm. cardiolipin (1-18:0, 2-16:1, 3-18:0, 4-16:1) [mitochondrial membrane] SLIME rxn, no gene assigned. pseudo-reaction part of the SLIMEr formalism (PR #112); units in mg/gDWh
- cardiolipin (1-18:0, 2-16:1, 3-18:1, 4-16:1) → 1.40393 cardiolipin backbone + 0.508826 C16:1 chain + 0.284483 C18:0 chain + 0.282467 C18:1 chain in the cytoplasm. cardiolipin (1-18:0, 2-16:1, 3-18:1, 4-16:1) [mitochondrial membrane] SLIME rxn, no gene assigned. pseudo-reaction part of the SLIMEr formalism (PR #112); units in mg/gDWh
- cardiolipin (1-18:0, 2-16:1, 3-16:0, 4-18:1) → 1.40796 cardiolipin backbone + 0.256429 C16:0 chain + 0.254413 C16:1 chain + 0.284483 C18:0 chain + 0.282467 C18:1 chain in the cytoplasm. cardiolipin (1-18:0, 2-16:1, 3-16:0, 4-18:1) [mitochondrial membrane] SLIME rxn, no gene assigned. pseudo-reaction part of the SLIMEr formalism (PR #112); units in mg/gDWh
- cardiolipin (1-18:0, 2-16:1, 3-16:1, 4-18:1) → 1.40393 cardiolipin backbone + 0.508826 C16:1 chain + 0.284483 C18:0 chain + 0.282467 C18:1 chain in the cytoplasm. cardiolipin (1-18:0, 2-16:1, 3-16:1, 4-18:1) [mitochondrial membrane] SLIME rxn, no gene assigned. pseudo-reaction part of the SLIMEr formalism (PR #112); units in mg/gDWh
- cardiolipin (1-18:1, 2-16:1, 3-16:0, 4-16:1) → 1.37789 cardiolipin backbone + 0.256429 C16:0 chain + 0.508826 C16:1 chain + 0.282467 C18:1 chain in the cytoplasm. cardiolipin (1-18:1, 2-16:1, 3-16:0, 4-16:1) [mitochondrial membrane] SLIME rxn, no gene assigned. pseudo-reaction part of the SLIMEr formalism (PR #112); units in mg/gDWh
- cardiolipin (1-18:1, 2-16:1, 3-16:1, 4-16:1) → 1.37386 cardiolipin backbone + 0.763239 C16:1 chain + 0.282467 C18:1 chain in the cytoplasm. cardiolipin (1-18:1, 2-16:1, 3-16:1, 4-16:1) [mitochondrial membrane] SLIME rxn, no gene assigned. pseudo-reaction part of the SLIMEr formalism (PR #112); units in mg/gDWh
- cardiolipin (1-18:1, 2-16:1, 3-18:0, 4-16:1) → 1.40594 cardiolipin backbone + 0.508826 C16:1 chain + 0.284483 C18:0 chain + 0.282467 C18:1 chain in the cytoplasm. cardiolipin (1-18:1, 2-16:1, 3-18:0, 4-16:1) [mitochondrial membrane] SLIME rxn, no gene assigned. pseudo-reaction part of the SLIMEr formalism (PR #112); units in mg/gDWh
- cardiolipin (1-18:1, 2-16:1, 3-18:1, 4-16:1) → 1.40191 cardiolipin backbone + 0.508826 C16:1 chain + 0.564934 C18:1 chain in the cytoplasm. cardiolipin (1-18:1, 2-16:1, 3-18:1, 4-16:1) [mitochondrial membrane] SLIME rxn, no gene assigned. pseudo-reaction part of the SLIMEr formalism (PR #112); units in mg/gDWh
- cardiolipin (1-18:1, 2-16:1, 3-16:0, 4-18:1) → 1.40594 cardiolipin backbone + 0.256429 C16:0 chain + 0.254413 C16:1 chain + 0.564934 C18:1 chain in the cytoplasm. cardiolipin (1-18:1, 2-16:1, 3-16:0, 4-18:1) [mitochondrial membrane] SLIME rxn, no gene assigned. pseudo-reaction part of the SLIMEr formalism (PR #112); units in mg/gDWh
- cardiolipin (1-18:1, 2-16:1, 3-16:1, 4-18:1) → 1.40191 cardiolipin backbone + 0.508826 C16:1 chain + 0.564934 C18:1 chain in the cytoplasm. cardiolipin (1-18:1, 2-16:1, 3-16:1, 4-18:1) [mitochondrial membrane] SLIME rxn, no gene assigned. pseudo-reaction part of the SLIMEr formalism (PR #112); units in mg/gDWh
- cardiolipin (1-16:0, 2-18:1, 3-16:0, 4-16:1) → 1.37991 cardiolipin backbone + 0.512858 C16:0 chain + 0.254413 C16:1 chain + 0.282467 C18:1 chain in the cytoplasm. cardiolipin (1-16:0, 2-18:1, 3-16:0, 4-16:1) [mitochondrial membrane] SLIME rxn, no gene assigned. pseudo-reaction part of the SLIMEr formalism (PR #112); units in mg/gDWh
- cardiolipin (1-16:0, 2-18:1, 3-16:1, 4-16:1) → 1.37587 cardiolipin backbone + 0.256429 C16:0 chain + 0.508826 C16:1 chain + 0.282467 C18:1 chain in the cytoplasm. cardiolipin (1-16:0, 2-18:1, 3-16:1, 4-16:1) [mitochondrial membrane] SLIME rxn, no gene assigned. pseudo-reaction part of the SLIMEr formalism (PR #112); units in mg/gDWh
- cardiolipin (1-16:0, 2-18:1, 3-18:0, 4-16:1) → 1.40796 cardiolipin backbone + 0.256429 C16:0 chain + 0.254413 C16:1 chain + 0.284483 C18:0 chain + 0.282467 C18:1 chain in the cytoplasm. cardiolipin (1-16:0, 2-18:1, 3-18:0, 4-16:1) [mitochondrial membrane] SLIME rxn, no gene assigned. pseudo-reaction part of the SLIMEr formalism (PR #112); units in mg/gDWh
- cardiolipin (1-16:0, 2-18:1, 3-18:1, 4-16:1) → 1.40393 cardiolipin backbone + 0.256429 C16:0 chain + 0.254413 C16:1 chain + 0.564934 C18:1 chain in the cytoplasm. cardiolipin (1-16:0, 2-18:1, 3-18:1, 4-16:1) [mitochondrial membrane] SLIME rxn, no gene assigned. pseudo-reaction part of the SLIMEr formalism (PR #112); units in mg/gDWh
- cardiolipin (1-16:0, 2-18:1, 3-16:0, 4-18:1) → 1.40796 cardiolipin backbone + 0.512858 C16:0 chain + 0.564934 C18:1 chain in the cytoplasm. cardiolipin (1-16:0, 2-18:1, 3-16:0, 4-18:1) [mitochondrial membrane] SLIME rxn, no gene assigned. pseudo-reaction part of the SLIMEr formalism (PR #112); units in mg/gDWh
- cardiolipin (1-16:0, 2-18:1, 3-16:1, 4-18:1) → 1.40393 cardiolipin backbone + 0.256429 C16:0 chain + 0.254413 C16:1 chain + 0.564934 C18:1 chain in the cytoplasm. cardiolipin (1-16:0, 2-18:1, 3-16:1, 4-18:1) [mitochondrial membrane] SLIME rxn, no gene assigned. pseudo-reaction part of the SLIMEr formalism (PR #112); units in mg/gDWh
- cardiolipin (1-16:1, 2-18:1, 3-16:0, 4-16:1) → 1.37789 cardiolipin backbone + 0.256429 C16:0 chain + 0.508826 C16:1 chain + 0.282467 C18:1 chain in the cytoplasm. cardiolipin (1-16:1, 2-18:1, 3-16:0, 4-16:1) [mitochondrial membrane] SLIME rxn, no gene assigned. pseudo-reaction part of the SLIMEr formalism (PR #112); units in mg/gDWh
- cardiolipin (1-16:1, 2-18:1, 3-16:1, 4-16:1) → 1.37386 cardiolipin backbone + 0.763239 C16:1 chain + 0.282467 C18:1 chain in the cytoplasm. cardiolipin (1-16:1, 2-18:1, 3-16:1, 4-16:1) [mitochondrial membrane] SLIME rxn, no gene assigned. pseudo-reaction part of the SLIMEr formalism (PR #112); units in mg/gDWh
- cardiolipin (1-16:1, 2-18:1, 3-18:0, 4-16:1) → 1.40594 cardiolipin backbone + 0.508826 C16:1 chain + 0.284483 C18:0 chain + 0.282467 C18:1 chain in the cytoplasm. cardiolipin (1-16:1, 2-18:1, 3-18:0, 4-16:1) [mitochondrial membrane] SLIME rxn, no gene assigned. pseudo-reaction part of the SLIMEr formalism (PR #112); units in mg/gDWh
- cardiolipin (1-16:1, 2-18:1, 3-18:1, 4-16:1) → 1.40191 cardiolipin backbone + 0.508826 C16:1 chain + 0.564934 C18:1 chain in the cytoplasm. cardiolipin (1-16:1, 2-18:1, 3-18:1, 4-16:1) [mitochondrial membrane] SLIME rxn, no gene assigned. pseudo-reaction part of the SLIMEr formalism (PR #112); units in mg/gDWh
- cardiolipin (1-16:1, 2-18:1, 3-16:0, 4-18:1) → 1.40594 cardiolipin backbone + 0.256429 C16:0 chain + 0.254413 C16:1 chain + 0.564934 C18:1 chain in the cytoplasm. cardiolipin (1-16:1, 2-18:1, 3-16:0, 4-18:1) [mitochondrial membrane] SLIME rxn, no gene assigned. pseudo-reaction part of the SLIMEr formalism (PR #112); units in mg/gDWh
- cardiolipin (1-16:1, 2-18:1, 3-16:1, 4-18:1) → 1.40191 cardiolipin backbone + 0.508826 C16:1 chain + 0.564934 C18:1 chain in the cytoplasm. cardiolipin (1-16:1, 2-18:1, 3-16:1, 4-18:1) [mitochondrial membrane] SLIME rxn, no gene assigned. pseudo-reaction part of the SLIMEr formalism (PR #112); units in mg/gDWh
- cardiolipin (1-18:1, 2-18:1, 3-16:0, 4-16:1) → 1.40594 cardiolipin backbone + 0.256429 C16:0 chain + 0.254413 C16:1 chain + 0.564934 C18:1 chain in the cytoplasm. cardiolipin (1-18:1, 2-18:1, 3-16:0, 4-16:1) [mitochondrial membrane] SLIME rxn, no gene assigned. pseudo-reaction part of the SLIMEr formalism (PR #112); units in mg/gDWh
- cardiolipin (1-18:1, 2-18:1, 3-16:1, 4-16:1) → 1.40191 cardiolipin backbone + 0.508826 C16:1 chain + 0.564934 C18:1 chain in the cytoplasm. cardiolipin (1-18:1, 2-18:1, 3-16:1, 4-16:1) [mitochondrial membrane] SLIME rxn, no gene assigned. pseudo-reaction part of the SLIMEr formalism (PR #112); units in mg/gDWh
- cardiolipin (1-18:1, 2-18:1, 3-18:0, 4-16:1) → 1.434 cardiolipin backbone + 0.254413 C16:1 chain + 0.284483 C18:0 chain + 0.564934 C18:1 chain in the cytoplasm. cardiolipin (1-18:1, 2-18:1, 3-18:0, 4-16:1) [mitochondrial membrane] SLIME rxn, no gene assigned. pseudo-reaction part of the SLIMEr formalism (PR #112); units in mg/gDWh
- cardiolipin (1-18:1, 2-18:1, 3-18:1, 4-16:1) → 1.42997 cardiolipin backbone + 0.254413 C16:1 chain + 0.8474 C18:1 chain in the cytoplasm. cardiolipin (1-18:1, 2-18:1, 3-18:1, 4-16:1) [mitochondrial membrane] SLIME rxn, no gene assigned. pseudo-reaction part of the SLIMEr formalism (PR #112); units in mg/gDWh
- cardiolipin (1-18:1, 2-18:1, 3-16:0, 4-18:1) → 1.434 cardiolipin backbone + 0.256429 C16:0 chain + 0.8474 C18:1 chain in the cytoplasm. cardiolipin (1-18:1, 2-18:1, 3-16:0, 4-18:1) [mitochondrial membrane] SLIME rxn, no gene assigned. pseudo-reaction part of the SLIMEr formalism (PR #112); units in mg/gDWh
- cardiolipin (1-18:1, 2-18:1, 3-16:1, 4-18:1) → 1.42997 cardiolipin backbone + 0.254413 C16:1 chain + 0.8474 C18:1 chain in the cytoplasm. cardiolipin (1-18:1, 2-18:1, 3-16:1, 4-18:1) [mitochondrial membrane] SLIME rxn, no gene assigned. pseudo-reaction part of the SLIMEr formalism (PR #112); units in mg/gDWh
- cardiolipin (1-16:0, 2-16:1, 3-18:1, 4-18:1) → 1.40393 cardiolipin backbone + 0.256429 C16:0 chain + 0.254413 C16:1 chain + 0.564934 C18:1 chain in the cytoplasm. cardiolipin (1-16:0, 2-16:1, 3-18:1, 4-18:1) [mitochondrial membrane] SLIME rxn, no gene assigned. pseudo-reaction part of the SLIMEr formalism (PR #112); units in mg/gDWh
- cardiolipin (1-16:1, 2-16:1, 3-18:1, 4-18:1) → 1.40191 cardiolipin backbone + 0.508826 C16:1 chain + 0.564934 C18:1 chain in the cytoplasm. cardiolipin (1-16:1, 2-16:1, 3-18:1, 4-18:1) [mitochondrial membrane] SLIME rxn, no gene assigned. pseudo-reaction part of the SLIMEr formalism (PR #112); units in mg/gDWh
- cardiolipin (1-18:0, 2-16:1, 3-18:1, 4-18:1) → 1.43198 cardiolipin backbone + 0.254413 C16:1 chain + 0.284483 C18:0 chain + 0.564934 C18:1 chain in the cytoplasm. cardiolipin (1-18:0, 2-16:1, 3-18:1, 4-18:1) [mitochondrial membrane] SLIME rxn, no gene assigned. pseudo-reaction part of the SLIMEr formalism (PR #112); units in mg/gDWh
- cardiolipin (1-18:1, 2-16:1, 3-18:1, 4-18:1) → 1.42997 cardiolipin backbone + 0.254413 C16:1 chain + 0.8474 C18:1 chain in the cytoplasm. cardiolipin (1-18:1, 2-16:1, 3-18:1, 4-18:1) [mitochondrial membrane] SLIME rxn, no gene assigned. pseudo-reaction part of the SLIMEr formalism (PR #112); units in mg/gDWh
- cardiolipin (1-16:0, 2-18:1, 3-18:1, 4-18:1) → 1.43198 cardiolipin backbone + 0.256429 C16:0 chain + 0.8474 C18:1 chain in the cytoplasm. cardiolipin (1-16:0, 2-18:1, 3-18:1, 4-18:1) [mitochondrial membrane] SLIME rxn, no gene assigned. pseudo-reaction part of the SLIMEr formalism (PR #112); units in mg/gDWh
- cardiolipin (1-16:1, 2-18:1, 3-18:1, 4-18:1) → 1.42997 cardiolipin backbone + 0.254413 C16:1 chain + 0.8474 C18:1 chain in the cytoplasm. cardiolipin (1-16:1, 2-18:1, 3-18:1, 4-18:1) [mitochondrial membrane] SLIME rxn, no gene assigned. pseudo-reaction part of the SLIMEr formalism (PR #112); units in mg/gDWh

Subsystem: SLIME reaction